One subsystem of Pseudomonas_aeruginosa_F30658_SEED_model (liaochen1988/Source_code_for_Pseudomonas_Metabolomics_Paper), a genome-scale metabolic model of Pseudomonas aeruginosa: 3 reactions and 4 genes.
The model file names no subsystems; reactions are grouped by the subsystem or pathway that their identifiers have in BiGG, VMH, KEGG or MetaCyc, so a group may be only a fragment of its pathway.

1. ATP:D-tagatose-6-phosphate 1-phosphotransferase, EC 2.7.1.11, 2.7.1.144, 2.7.1.56
   ATP + D-Tagatose 6-phosphate <-> ADP + H+ + D-Tagatose 1,6-biphosphate  (cytosol_0)
   Genes: unknown gene and fig|287.6614.peg.1554

2. UDPglucose 4-epimerase, EC 5.1.3.2
   UDP-glucose <-> UDP-galactose  (cytosol_0)
   Genes: fig|287.6614.peg.2028 or fig|287.6614.peg.932

3. 2 dehydro 3 deoxy D galactonate 6 phosphate D glyceraldehyde 3 phosphate lyase pyruvate forming, EC 4.1.2.21, 4.1.2.55
   2-Dehydro-3-deoxy-D-galactonate 6-phosphate <-> Pyruvate + Glyceraldehyde3-phosphate  (cytosol_0)
   Genes: fig|287.6614.peg.626

Subsystem: Galactose metabolism